One subsystem of AGORA2 Barnesiella intestinihominis YIT 11860, a genome-scale metabolic model of Barnesiella intestinihominis YIT 11860, version 2.01: 8 reactions and 12 genes.

reaction | equation | compartment | EC | gene rule | PMID
glutamate racemase | D-Glutamate ⇌ L-glutamate | cytosol | 5.1.1.3 | 742726.3.2072.peg | -
Glutamine Synthetase | ATP + L-glutamate + Ammonium → ADP + L-glutamine + H+ + phosphate | cytosol | 6.3.1.2 | 742726.3.1686_19.peg | -
glutaminase | L-glutamine + H2O → L-glutamate + Ammonium | cytosol | 1.4.1.13, 1.4.7.1, 3.5.1.2, 3.5.1.38, 4.3.3.6, 6.3.4.2, 6.3.5.2, 6.3.5.4, 6.3.5.5 | 742726.3.314.peg | -
Glutamate Decarboxylase | L-glutamate + H+ → 4-Aminobutanoate + CO2 | cytosol | 4.1.1.15 | g.27473.CDS.559 | -
glutamate dehydrogenase (NADP) | L-glutamate + H2O + NADP+ ⇌ 2-Oxoglutarate + H+ + NADPH + Ammonium | cytosol | 1.4.1.4 | 742726.3.2503_8.peg or 742726.3.3_8.peg | -
L-Glutamate:NADP+ oxidoreductase (transaminating) | 2 L-glutamate + NADP+ ⇌ 2-Oxoglutarate + L-glutamine + H+ + NADPH | cytosol | 1.4.1.13 | (g.27473.CDS.20 or g.27473.CDS.664) and unknown gene | -
glutamate synthase (NADH2) | 2-Oxoglutarate + L-glutamine + H+ + NADH → 2 L-glutamate + NAD+ | cytosol | 1.4.1.13 | 742726.3.466_2.peg or 742726.3.467_2.peg | -
glutamate synthase (NADPH) | 2-Oxoglutarate + L-glutamine + H+ + NADPH → 2 L-glutamate + NADP+ | cytosol | 1.4.1.13 | 742726.3.peg.466 or 742726.3.peg.467 | -

Genes: 742726.3.1686_19.peg, g.27473.CDS.559, 742726.3.2503_8.peg, 742726.3.3_8.peg, 742726.3.314.peg, g.27473.CDS.20, g.27473.CDS.664, 742726.3.2072.peg, 742726.3.466_2.peg, 742726.3.467_2.peg, 742726.3.peg.466, 742726.3.peg.467

Subsystem: Glutamate metabolism